One subsystem of AGORA2 Pseudomonas stutzeri XLDN R, a genome-scale metabolic model of Pseudomonas stutzeri XLDN R, version 2.01: 303 reactions (part 1 of 2).
Reactions are grouped by the subsystem they have in other AGORA2 strains.

- 2-Hydroxyphenylacetate [extracellular] ⇌ 2-Hydroxyphenylacetate [periplasm]. 2-Hydroxyphenylacetate diffusion extracellular to periplasm, no gene assigned.
- 2-Hydroxyphenylacetate [periplasm] + H+ [periplasm] ⇌ 2-Hydroxyphenylacetate [cytoplasm] + H+ [cytoplasm]. 2-Hydroxyphenylacetate transport in via proton symport reversible, periplasmatic, no gene assigned.
- 5-Fluorouracil [extracellular] ⇌ 5-Fluorouracil [periplasm]. 5-Fluorouracil diffusion extracellular to periplasm, no gene assigned.
- 5-Fluorouracil [periplasm] ⇌ 5-Fluorouracil [cytoplasm]. 5-Fluorouracil transport via Faciliated Diffusion, periplasmatic, no gene assigned.
- 7-Aminoclonazepam [extracellular] ⇌ 7-Aminoclonazepam [periplasm]. 7-Aminoclonazepam diffusion extracellular to periplasm, no gene assigned.
- 7-Aminoclonazepam [periplasm] ⇌ 7-Aminoclonazepam [cytoplasm]. 7-Aminoclonazepam transport, reversible, hypothetical reaction, periplasmatic, no gene assigned.
- Acetoacetate [extracellular] ⇌ Acetoacetate [periplasm]. acetoacetate diffusion extracellular to periplasm, no gene assigned.
- Acetoacetate [periplasm] + H+ [periplasm] ⇌ Acetoacetate [cytoplasm] + H+ [cytoplasm]. Acetoacetate Transport via Proton Symport, periplasmatic, no gene assigned.
- N-acetyl-D-glucosamine [extracellular] ⇌ N-acetyl-D-glucosamine [periplasm]. N-acetyl-D-glucosamine diffusion extracellular to periplasm, no gene assigned.
- N-acetyl-D-glucosamine [periplasm] + Phosphoenolpyruvate [cytoplasm] → N-acetyl-D-glucosamine 6-phosphate(2-) [cytoplasm] + Pyruvate [cytoplasm]. N-Acetyl-D-glucosamine transport via PEP:Pyr PTS, periplasmatic, no gene assigned.
- H+ [periplasm] + Pyruvate [periplasm] ⇌ H+ [cytoplasm] + Pyruvate [cytoplasm]. Transport of Pyruvate Reversible via Proton Symport, periplasmatic, no gene assigned.
- Acetate [extracellular] ⇌ Acetate [periplasm]. acetate diffusion extracellular to periplasm, no gene assigned.
- Acetate [periplasm] ⇌ Acetate [cytoplasm]. acetate transporter, periplasmatic, no gene assigned.
- Adenine [extracellular] ⇌ Adenine [periplasm]. Adenine diffusion extracellular to periplasm, no gene assigned.
- Adenosylcobalamin [extracellular] ⇌ Adenosylcobalamin [periplasm]. Adenosylcobalamin diffusion extracellular to periplasm, no gene assigned.
- Adenosylcobalamin [periplasm] + ATP [cytoplasm] + H2O [cytoplasm] → Adenosylcobalamin [cytoplasm] + ADP [cytoplasm] + H+ [cytoplasm] + phosphate [cytoplasm]. Adenosylcobalamin transport via ABC system, periplasmatic, no gene assigned.
- 2-Oxoglutarate [extracellular] ⇌ 2-Oxoglutarate [periplasm]. 2-Oxoglutarate diffusion extracellular to periplasm, no gene assigned.
- 2-Oxoglutarate [periplasm] + H+ [periplasm] ⇌ 2-Oxoglutarate [cytoplasm] + H+ [cytoplasm]. 2-oxoglutarate reversible transport via symport, periplasmatic, no gene assigned.
- L-alanyl-L-aspartate [extracellular] ⇌ L-alanyl-L-aspartate [periplasm]. L-alanyl-L-aspartate diffusion extracellular to periplasm, no gene assigned.
- L-alanyl-L-aspartate [periplasm] + ATP [cytoplasm] + H2O [cytoplasm] → ADP [cytoplasm] + L-alanyl-L-aspartate [cytoplasm] + H+ [cytoplasm] + phosphate [cytoplasm]. L-alanyl-L-aspartate transport via ABC system, periplasmatic, no gene assigned.
- L-alanyl-L-glutamine [extracellular] ⇌ L-alanyl-L-glutamine [periplasm]. L-alanyl-L-glutamine diffusion extracellular to periplasm, no gene assigned.
- L-alanyl-L-glutamine [periplasm] + ATP [cytoplasm] + H2O [cytoplasm] → ADP [cytoplasm] + L-alanyl-L-glutamine [cytoplasm] + H+ [cytoplasm] + phosphate [cytoplasm]. L-alanyl-L-glutamine transport via ABC system, periplasmatic, no gene assigned.
- L-alanyl-L-glutamate [extracellular] ⇌ L-alanyl-L-glutamate [periplasm]. L-alanyl-L-glutamate diffusion extracellular to periplasm, no gene assigned.
- L-alanyl-L-glutamate [periplasm] + ATP [cytoplasm] + H2O [cytoplasm] → ADP [cytoplasm] + L-alanyl-L-glutamate [cytoplasm] + H+ [cytoplasm] + phosphate [cytoplasm]. L-alanyl-L-glutamate transport via ABC system, periplasmatic, no gene assigned.
- L-alanylglycine [extracellular] ⇌ L-alanylglycine [periplasm]. L-alanylglycine diffusion extracellular to periplasm, no gene assigned.
- L-alanylglycine [periplasm] + ATP [cytoplasm] + H2O [cytoplasm] → ADP [cytoplasm] + L-alanylglycine [cytoplasm] + H+ [cytoplasm] + phosphate [cytoplasm]. L-alanylglycine transport via ABC system, periplasmatic, no gene assigned.
- L-alanyl-L-histidine [extracellular] ⇌ L-alanyl-L-histidine [periplasm]. L-alanyl-L-histidine diffusion extracellular to periplasm, no gene assigned.
- L-alanyl-L-histidine [periplasm] + ATP [cytoplasm] + H2O [cytoplasm] → ADP [cytoplasm] + L-alanyl-L-histidine [cytoplasm] + H+ [cytoplasm] + phosphate [cytoplasm]. L-alanyl-L-histidine transport via ABC system, periplasmatic, no gene assigned.
- L-alanyl-L-leucine [extracellular] ⇌ L-alanyl-L-leucine [periplasm]. L-alanyl-L-leucine diffusion extracellular to periplasm, no gene assigned.
- L-alanyl-L-leucine [periplasm] + ATP [cytoplasm] + H2O [cytoplasm] → ADP [cytoplasm] + L-alanyl-L-leucine [cytoplasm] + H+ [cytoplasm] + phosphate [cytoplasm]. L-alanyl-L-leucine transport via ABC system, periplasmatic, no gene assigned.
- L-alanyl-L-threonine [extracellular] ⇌ L-alanyl-L-threonine [periplasm]. L-alanyl-L-threonine diffusion extracellular to periplasm, no gene assigned.
- L-alanyl-L-threonine [periplasm] + ATP [cytoplasm] + H2O [cytoplasm] → ADP [cytoplasm] + L-alanyl-L-threonine [cytoplasm] + H+ [cytoplasm] + phosphate [cytoplasm]. L-alanyl-L-threonine transport via ABC system, periplasmatic, no gene assigned.
- L-alanine [extracellular] ⇌ L-alanine [periplasm]. L-alanine diffusion extracellular to periplasm, no gene assigned.
- L-alanine [periplasm] + H+ [periplasm] ⇌ L-alanine [cytoplasm] + H+ [cytoplasm]. L-Alanine Reversible Transport via Proton Symport, periplasmatic, no gene assigned.
- 7-Amino Nitrozepam [extracellular] ⇌ 7-Amino Nitrozepam [periplasm]. 7-Amino Nitrozepam diffusion extracellular to periplasm, no gene assigned.
- 7-Amino Nitrozepam [periplasm] ⇌ 7-Amino Nitrozepam [cytoplasm]. 7-Amino Nitrozepam transport, reversible, hypothetical reaction, periplasmatic, no gene assigned.
- Arbutin [extracellular] ⇌ Arbutin [periplasm]. Arbutin diffusion extracellular to periplasm, no gene assigned.
- Arbutin [periplasm] + Phosphoenolpyruvate [cytoplasm] → Arbutin 6-phosphate [cytoplasm] + Pyruvate [cytoplasm]. arbutin transport via PEP:Pyr PTS, periplasmatic, no gene assigned.
- L-arginine [extracellular] ⇌ L-arginine [periplasm]. L-arginine diffusion extracellular to periplasm, no gene assigned.
- L-arginine [periplasm] + Ornithine [cytoplasm] ⇌ L-arginine [cytoplasm] + Ornithine [periplasm]. Y+Lat2 Utilized Transport, periplasmatic, no gene assigned.
- Ornithine [extracellular] ⇌ Ornithine [periplasm]. Ornithine diffusion extracellular to periplasm, no gene assigned.
- L-aspartate [extracellular] ⇌ L-aspartate [periplasm]. L-aspartate diffusion extracellular to periplasm, no gene assigned.
- L-aspartate [periplasm] + ATP [cytoplasm] + H2O [cytoplasm] → ADP [cytoplasm] + L-aspartate [cytoplasm] + H+ [cytoplasm] + phosphate [cytoplasm]. L-aspartate transport via ABC system, periplasmatic (EC 3.6.3.21), no gene assigned.
- (R)-3-hydroxybutyrate [extracellular] ⇌ (R)-3-hydroxybutyrate [periplasm]. (R)-3-hydroxybutyrate diffusion extracellular to periplasm, no gene assigned.
- (R)-3-hydroxybutyrate [periplasm] ⇌ (R)-3-hydroxybutyrate [cytoplasm]. Transport of (R)-3-hydroxybutanoate [extraorganism-cytosol](passive), periplasmatic, no gene assigned.
- Biotin [extracellular] ⇌ Biotin [periplasm]. Biotin diffusion extracellular to periplasm, no gene assigned.
- Biotin [periplasm] ⇌ Biotin [cytoplasm]. Biotin uptake via permease (reversible), periplasmatic, no gene assigned.
- butanesulfonate [extracellular] ⇌ butanesulfonate [periplasm]. butanesulfonate diffusion extracellular to periplasm, no gene assigned.
- ATP [cytoplasm] + butanesulfonate [periplasm] + H2O [cytoplasm] → ADP [cytoplasm] + butanesulfonate [cytoplasm] + H+ [cytoplasm] + phosphate [cytoplasm]. butanesulfonate transport via ABC system, periplasmatic, no gene assigned.
- Butyrate [extracellular] ⇌ Butyrate [periplasm]. butyrate diffusion extracellular to periplasm, no gene assigned.
- Butyrate [periplasm] + H+ [periplasm] → Butyrate [cytoplasm] + H+ [cytoplasm]. Butyrate transport via proton symport, periplasmatic, no gene assigned.
- Benzamide [periplasm] + H+ [periplasm] ⇌ Benzamide [cytoplasm] + H+ [cytoplasm]. Benzamide transport via proton symport, periplasm, no gene assigned.
- benzoate [cytoplasm] → benzoate [periplasm]. beta-glucuronidase reaction product export Benzoate, periplasmatic, no gene assigned.
- benzoate [extracellular] ⇌ benzoate [periplasm]. benzoate diffusion extracellular to periplasm, no gene assigned.
- calcium(2+) [extracellular] ⇌ calcium(2+) [periplasm]. calcium(2+) diffusion extracellular to periplasm (EC 3.6.3.8), no gene assigned.
- calcium(2+) [periplasm] + H+ [cytoplasm] → calcium(2+) [cytoplasm] + H+ [periplasm]. Calcium transport via proton antiport, irreversible, periplasmatic, no gene assigned.
- Cob(I)alamin [extracellular] ⇌ Cob(I)alamin [periplasm]. Cob(I)alamin diffusion extracellular to periplasm, no gene assigned.
- ATP [cytoplasm] + Cob(I)alamin [periplasm] + H2O [cytoplasm] → ADP [cytoplasm] + Cob(I)alamin [cytoplasm] + H+ [cytoplasm] + phosphate [cytoplasm]. Cob(1)alamin transport via ABC system, periplasmatic (EC 3.6.3.33), no gene assigned.
- Cob(II)alamin [extracellular] ⇌ Cob(II)alamin [periplasm]. Cob(II)alamin diffusion extracellular to periplasm, no gene assigned.
- ATP [cytoplasm] + Cob(II)alamin [periplasm] + H2O [cytoplasm] → ADP [cytoplasm] + Cob(II)alamin [cytoplasm] + H+ [cytoplasm] + phosphate [cytoplasm]. Cob(II)alamin transport via ABC system, periplasmatic, no gene assigned.
- ATP [cytoplasm] + Cadmium [cytoplasm] + H2O [cytoplasm] → ADP [cytoplasm] + Cadmium [periplasm] + H+ [cytoplasm] + phosphate [cytoplasm]. cadmium transport out via ABC system, periplasmatic, no gene assigned.
- Cadmium [cytoplasm] + H+ [periplasm] + potassium [periplasm] ⇌ Cadmium [periplasm] + H+ [cytoplasm] + potassium [cytoplasm]. cadmium transport out via antiport, reversible, periplasmatic, no gene assigned.
- Cadmium [extracellular] ⇌ Cadmium [periplasm]. Cadmium diffusion extracellular to periplasm, no gene assigned.
- potassium [periplasm] ⇌ potassium [cytoplasm]. potassium transport via uniport reversible (facilitated diffusion), periplasmatic, no gene assigned.
- H+ [periplasm] + potassium [cytoplasm] → H+ [cytoplasm] + potassium [periplasm]. potassium proton antiporter irreversible, periplasmatic, no gene assigned.
- potassium [extracellular] ⇌ potassium [periplasm]. potassium diffusion extracellular to periplasm, no gene assigned.
- H+ [periplasm] + potassium [periplasm] + Zinc [cytoplasm] ⇌ H+ [cytoplasm] + potassium [cytoplasm] + Zinc [periplasm]. ZN2t4, periplasmatic, no gene assigned.
- Zinc [extracellular] ⇌ Zinc [periplasm]. Zinc diffusion extracellular to periplasm, no gene assigned.
- ATP [cytoplasm] + H2O [cytoplasm] + Zinc [periplasm] → ADP [cytoplasm] + H+ [cytoplasm] + phosphate [cytoplasm] + Zinc [cytoplasm]. zinc transport via ABC system, periplasmatic (EC 3.6.3.5), no gene assigned.
- L-cysteinylglycine [extracellular] ⇌ L-cysteinylglycine [periplasm]. L-cysteinylglycine diffusion extracellular to periplasm, no gene assigned.
- ATP [cytoplasm] + L-cysteinylglycine [periplasm] + H2O [cytoplasm] → ADP [cytoplasm] + L-cysteinylglycine [cytoplasm] + H+ [cytoplasm] + phosphate [cytoplasm]. L-cysteinylglycine transport via ABC system, periplasmatic, no gene assigned.
- Chloramphenicol [extracellular] ⇌ Chloramphenicol [periplasm]. Chloramphenicol diffusion extracellular to periplasm, no gene assigned.
- Chloramphenicol [periplasm] ⇌ Chloramphenicol [cytoplasm]. Chloramphenicol transport, reversible, hypothetical reaction, periplasmatic, no gene assigned.
- Choline [extracellular] ⇌ Choline [periplasm]. Choline diffusion extracellular to periplasm, no gene assigned.
- Choline [periplasm] + H+ [periplasm] ⇌ Choline [cytoplasm] + H+ [cytoplasm]. choline transport via proton symport, reversible, periplasmatic, no gene assigned.
- Citrate [extracellular] ⇌ Citrate [periplasm]. Citrate diffusion extracellular to periplasm, no gene assigned.
- Citrate [periplasm] + H+ [periplasm] → Citrate [cytoplasm] + H+ [cytoplasm]. citrate transport in via proton symport, periplasmatic, no gene assigned.
- Chloride [extracellular] ⇌ Chloride [periplasm]. Chloride diffusion extracellular to periplasm, no gene assigned.
- Chloride [periplasm] ⇌ Chloride [cytoplasm]. Major Facilitator(MFS) TCDB:2.A.1.14.6, periplasmatic, no gene assigned.
- CO2 [extracellular] ⇌ CO2 [periplasm]. carbon dioxide diffusion extracellular to periplasm, no gene assigned.
- CO2 [periplasm] ⇌ CO2 [cytoplasm]. CO2 Transporter via Diffusion, periplasmatic, no gene assigned.
- Co2+ [extracellular] ⇌ Co2+ [periplasm]. Co2+ diffusion extracellular to periplasm, no gene assigned.
- Co2+ [cytoplasm] ⇌ Co2+ [periplasm]. cobalt transport in/out via permease (no H+), periplasmatic, no gene assigned.
- cytosine [extracellular] ⇌ cytosine [periplasm]. cytosine diffusion extracellular to periplasm, no gene assigned.
- cytosine [periplasm] + H+ [periplasm] ⇌ cytosine [cytoplasm] + H+ [cytoplasm]. cytosine transport inout via proton symporter, periplasmatic, no gene assigned.
- Cu2+ [extracellular] ⇌ Cu2+ [periplasm]. Cu2+ diffusion extracellular to periplasm, no gene assigned.
- ATP [cytoplasm] + Cu2+ [periplasm] + H2O [cytoplasm] → ADP [cytoplasm] + Cu2+ [cytoplasm] + H+ [cytoplasm] + phosphate [cytoplasm]. Copper transport via ABC system, periplasmatic, no gene assigned.
- ATP [cytoplasm] + Cu2+ [cytoplasm] + H2O [cytoplasm] → ADP [cytoplasm] + Cu2+ [periplasm] + H+ [cytoplasm] + phosphate [cytoplasm]. Copper export via ATPase, periplasmatic, no gene assigned.
- Clonazepam [extracellular] ⇌ Clonazepam [periplasm]. Clonazepam diffusion extracellular to periplasm, no gene assigned.
- Clonazepam [periplasm] ⇌ Clonazepam [cytoplasm]. Clonazepam transport, reversible, hypothetical reaction, periplasmatic, no gene assigned.
- 2-deoxy-D-ribose [extracellular] ⇌ 2-deoxy-D-ribose [periplasm]. 2-deoxy-D-ribose diffusion extracellular to periplasm, no gene assigned.
- ATP [cytoplasm] + 2-deoxy-D-ribose [periplasm] + H2O [cytoplasm] → ADP [cytoplasm] + 2-deoxy-D-ribose [cytoplasm] + H+ [cytoplasm] + phosphate [cytoplasm]. Deoxyribose transport via ABC system, periplasmatic, no gene assigned.
- Ethanolamine [extracellular] ⇌ Ethanolamine [periplasm]. etha[c] diffusion extracellular to periplasm, no gene assigned.
- Ethanolamine [periplasm] + H+ [periplasm] → Ethanolamine [cytoplasm] + H+ [cytoplasm]. Ethanolamine transport in via proton symport, periplasmatic, no gene assigned.
- ethanesulfonate [extracellular] ⇌ ethanesulfonate [periplasm]. ethanesulfonate diffusion extracellular to periplasm, no gene assigned.
- ATP [cytoplasm] + ethanesulfonate [periplasm] + H2O [cytoplasm] → ADP [cytoplasm] + ethanesulfonate [cytoplasm] + H+ [cytoplasm] + phosphate [cytoplasm]. ethanesulfonate transport via ABC system, periplasmatic, no gene assigned.
- 5-Fluorocytosine [extracellular] ⇌ 5-Fluorocytosine [periplasm]. 5-Fluorocytosine diffusion extracellular to periplasm, no gene assigned.
- 5-Fluorocytosine [periplasm] ⇌ 5-Fluorocytosine [cytoplasm]. 5-fluorocytosine transport via Faciliated Diffusion, periplasmatic, no gene assigned.
- Fe2+ [extracellular] ⇌ Fe2+ [periplasm]. Fe2+ diffusion extracellular to periplasm, no gene assigned.
- ATP [cytoplasm] + Fe2+ [periplasm] + H2O [cytoplasm] → ADP [cytoplasm] + Fe2+ [cytoplasm] + H+ [cytoplasm] + phosphate [cytoplasm]. iron (II) transport via ABC system, periplasmatic, no gene assigned.
- Fe3+ [extracellular] ⇌ Fe3+ [periplasm]. Fe3+ diffusion extracellular to periplasm, no gene assigned.
- ATP [cytoplasm] + Fe3+ [periplasm] + H2O [cytoplasm] → ADP [cytoplasm] + Fe3+ [cytoplasm] + H+ [cytoplasm] + phosphate [cytoplasm]. iron (III) transport via ABC system, periplasmatic (EC 3.6.3.30), no gene assigned.
- D-Fructose [extracellular] ⇌ D-Fructose [periplasm]. D-Fructose diffusion extracellular to periplasm, no gene assigned.
- D-Fructose [periplasm] + Phosphoenolpyruvate [cytoplasm] → D-Fructose 1-phosphate [cytoplasm] + Pyruvate [cytoplasm]. D-fructose transport via PEP:Pyr PTS, periplasmatic, no gene assigned.
- Fumarate [extracellular] ⇌ Fumarate [periplasm]. Fumarate diffusion extracellular to periplasm, no gene assigned.
- Fumarate [periplasm] + H+ [periplasm] ⇌ Fumarate [cytoplasm] + H+ [cytoplasm]. fumarate reversible transport via symport, periplasmatic, no gene assigned.
- galactitol [extracellular] ⇌ galactitol [periplasm]. galactitol diffusion extracellular to periplasm, no gene assigned.
- galactitol [periplasm] + Phosphoenolpyruvate [cytoplasm] → Galactitol 1-phosphate [cytoplasm] + Pyruvate [cytoplasm]. Galactitol transport via PEP:Pyr PTS, periplasmatic, no gene assigned.
- D-Glucosamine [extracellular] ⇌ D-Glucosamine [periplasm]. D-Glucosamine diffusion extracellular to periplasm, no gene assigned.
- D-Glucosamine [periplasm] + Phosphoenolpyruvate [cytoplasm] → D-Glucosamine 6-phosphate [cytoplasm] + Pyruvate [cytoplasm]. D-glucosamine transport via PEP:Pyr PTS, periplasmatic, no gene assigned.
- glycolaldehyde [extracellular] ⇌ glycolaldehyde [periplasm]. glycolaldehyde diffusion extracellular to periplasm, no gene assigned.
- glycolaldehyde [periplasm] ⇌ glycolaldehyde [cytoplasm]. Glycoaldehydye reversible transport, periplasmatic, no gene assigned.
- D-gluconate [extracellular] ⇌ D-gluconate [periplasm]. D-gluconate diffusion extracellular to periplasm, no gene assigned.
- D-glucose [extracellular] ⇌ D-glucose [periplasm]. D-glucose diffusion extracellular to periplasm, no gene assigned.
- ATP [cytoplasm] + D-glucose [periplasm] + H2O [cytoplasm] → ADP [cytoplasm] + D-glucose [cytoplasm] + H+ [cytoplasm] + phosphate [cytoplasm]. D-glucose transport via ABC system, periplasmatic (EC 3.6.3.17), no gene assigned.
- D-glucose [periplasm] + Phosphoenolpyruvate [cytoplasm] → D-Glucose 6-phosphate [cytoplasm] + Pyruvate [cytoplasm]. D-glucose transport via PEP:Pyr PTS, periplasmatic, no gene assigned.
- L-glutamate [extracellular] ⇌ L-glutamate [periplasm]. L-glutamate diffusion extracellular to periplasm, no gene assigned.
- ATP [cytoplasm] + L-glutamate [periplasm] + H2O [cytoplasm] → ADP [cytoplasm] + L-glutamate [cytoplasm] + H+ [cytoplasm] + phosphate [cytoplasm]. L-glutamate transport via ABC system, periplasmatic (EC 3.6.3.21), no gene assigned.
- L-glutamate [periplasm] + H+ [periplasm] ⇌ L-glutamate [cytoplasm] + H+ [cytoplasm]. L-glutamate transport via proton symport, reversible, periplasmatic, no gene assigned.
- L-glutamate [periplasm] + Sodium [periplasm] → L-glutamate [cytoplasm] + Sodium [cytoplasm]. Major Facilitator (Mfs) Tcdb:2.A.18.6.3, periplasmatic, no gene assigned.
- Glycyl-L-asparagine [extracellular] ⇌ Glycyl-L-asparagine [periplasm]. Glycyl-L-asparagine diffusion extracellular to periplasm, no gene assigned.
- ATP [cytoplasm] + Glycyl-L-asparagine [periplasm] + H2O [cytoplasm] → ADP [cytoplasm] + Glycyl-L-asparagine [cytoplasm] + H+ [cytoplasm] + phosphate [cytoplasm]. Glycyl-L-asparagine transport via ABC system, periplasmatic, no gene assigned.
- Glycyl-L-aspartate [extracellular] ⇌ Glycyl-L-aspartate [periplasm]. Glycyl-L-aspartate diffusion extracellular to periplasm, no gene assigned.
- ATP [cytoplasm] + Glycyl-L-aspartate [periplasm] + H2O [cytoplasm] → ADP [cytoplasm] + Glycyl-L-aspartate [cytoplasm] + H+ [cytoplasm] + phosphate [cytoplasm]. Glycyl-L-aspartate transport via ABC system, periplasmatic, no gene assigned.
- Gly-Cys [extracellular] ⇌ Gly-Cys [periplasm]. Gly-Cys diffusion extracellular to periplasm, no gene assigned.
- ATP [cytoplasm] + Gly-Cys [periplasm] + H2O [cytoplasm] → ADP [cytoplasm] + Gly-Cys [cytoplasm] + H+ [cytoplasm] + phosphate [cytoplasm]. Gly-Cys ABC transporter, periplasmatic, no gene assigned.
- Glycerol [extracellular] ⇌ Glycerol [periplasm]. Glycerol diffusion extracellular to periplasm, no gene assigned.
- Glycerol [cytoplasm] ⇌ Glycerol [periplasm]. Glycerol Transport via Channel, periplasmatic, no gene assigned.
- Glycyl-L-glutamine [extracellular] ⇌ Glycyl-L-glutamine [periplasm]. Glycyl-L-glutamine diffusion extracellular to periplasm, no gene assigned.
- ATP [cytoplasm] + Glycyl-L-glutamine [periplasm] + H2O [cytoplasm] → ADP [cytoplasm] + Glycyl-L-glutamine [cytoplasm] + H+ [cytoplasm] + phosphate [cytoplasm]. Glycyl-L-glutamine transport via ABC system, periplasmatic, no gene assigned.
- Glycyl-L-glutamate [extracellular] ⇌ Glycyl-L-glutamate [periplasm]. Glycyl-L-glutamate diffusion extracellular to periplasm, no gene assigned.
- ATP [cytoplasm] + Glycyl-L-glutamate [periplasm] + H2O [cytoplasm] → ADP [cytoplasm] + Glycyl-L-glutamate [cytoplasm] + H+ [cytoplasm] + phosphate [cytoplasm]. Glycyl-L-glutamate transport via ABC system, periplasmatic, no gene assigned.
- Glycylleucine [extracellular] ⇌ Glycylleucine [periplasm]. Glycylleucine diffusion extracellular to periplasm, no gene assigned.
- Glycylleucine [periplasm] + H+ [periplasm] → Glycylleucine [cytoplasm] + H+ [cytoplasm]. Transport of Glycylleucine by the Apical Pept1 Amino Acid Transporters, periplasmatic, no gene assigned.
- Glycyl-L-methionine [extracellular] ⇌ Glycyl-L-methionine [periplasm]. Glycyl-L-methionine diffusion extracellular to periplasm, no gene assigned.
- ATP [cytoplasm] + Glycyl-L-methionine [periplasm] + H2O [cytoplasm] → ADP [cytoplasm] + Glycyl-L-methionine [cytoplasm] + H+ [cytoplasm] + phosphate [cytoplasm]. Glycyl-L-methionine transport via ABC system, periplasmatic, no gene assigned.
- Glycylphenylalanine [extracellular] ⇌ Glycylphenylalanine [periplasm]. Glycylphenylalanine diffusion extracellular to periplasm, no gene assigned.
- ATP [cytoplasm] + Glycylphenylalanine [periplasm] + H2O [cytoplasm] → ADP [cytoplasm] + Glycylphenylalanine [cytoplasm] + H+ [cytoplasm] + phosphate [cytoplasm]. Glycyl-L-phenylalanine transport via ABC system, periplasmatic, no gene assigned.
- Glycylproline [extracellular] ⇌ Glycylproline [periplasm]. Glycylproline diffusion extracellular to periplasm, no gene assigned.
- ATP [cytoplasm] + Glycylproline [periplasm] + H2O [cytoplasm] → ADP [cytoplasm] + Glycylproline [cytoplasm] + H+ [cytoplasm] + phosphate [cytoplasm]. Glycyl-L-proline transport via ABC system, periplasmatic, no gene assigned.
- Glycyl-L-tyrosine [extracellular] ⇌ Glycyl-L-tyrosine [periplasm]. Glycyl-L-tyrosine diffusion extracellular to periplasm, no gene assigned.
- ATP [cytoplasm] + Glycyl-L-tyrosine [periplasm] + H2O [cytoplasm] → ADP [cytoplasm] + Glycyl-L-tyrosine [cytoplasm] + H+ [cytoplasm] + phosphate [cytoplasm]. Glycyl-L-tyrosine transport via ABC system, periplasmatic, no gene assigned.
- H2O [extracellular] ⇌ H2O [periplasm]. Water diffusion extracellular to periplasm, no gene assigned.
- H2O [periplasm] ⇌ H2O [cytoplasm]. H2O Transport via Diffusion, periplasmatic, no gene assigned.
- Malonate [extracellular] ⇌ Malonate [periplasm]. Malonate diffusion extracellular to periplasm, no gene assigned.
- Malonate [periplasm] + Sodium [periplasm] ⇌ Malonate [cytoplasm] + Sodium [cytoplasm]. Transport of malonate [extraorganism-cytosol](secondary symport), periplasmatic, no gene assigned.
- Hexadecanoate (n-C16:0) [extracellular] ⇌ Hexadecanoate (n-C16:0) [periplasm]. Hexadecanoate (n-C16:0) diffusion extracellular to periplasm, no gene assigned.
- H+ [periplasm] + Hexadecanoate (n-C16:0) [periplasm] → H+ [cytoplasm] + Hexadecanoate (n-C16:0) [cytoplasm]. Hexadecanoate transport via proton symport, periplasmatic, no gene assigned.
- hexanesulfonate [extracellular] ⇌ hexanesulfonate [periplasm]. hexanesulfonate diffusion extracellular to periplasm, no gene assigned.
- ATP [cytoplasm] + H2O [cytoplasm] + hexanesulfonate [periplasm] → ADP [cytoplasm] + H+ [cytoplasm] + hexanesulfonate [cytoplasm] + phosphate [cytoplasm]. hexanesulfonate transport via ABC system, periplasmatic, no gene assigned.

Subsystem: Transport, periplasmatic